AGORA 1.03 Lactobacillus fermentum IFO 3956: Terpenoid backbone biosynthesis
Organism: Lactobacillus fermentum IFO 3956
10 reactions and 7 genes.

- 4-(cytidine 5-diphospho)-2-C-methyl-D-erythritol + ATP => 2-phospho-4-(cytidine 5-diphospho)-2-C-methyl-D-erythritol + ADP + H+ in the cytosol. 4-(cytidine 5-diphospho)-2-C-methyl-D-erythritol kinase (EC 2.7.1.148), encoded by 334390.12.peg.217.
- Glyceraldehyde 3-phosphate + H+ + pyruvate => CO2 + 1-deoxy-D-xylulose 5-phosphate in the cytosol. 1-deoxy-D-xylulose 5-phosphate synthase (EC 2.2.1.7), encoded by 334390.12.peg.1877 or 334390.12.peg.1167.
- 2 2-trans,6-trans,10-trans-geranylgeranyl diphosphate(3-) <=> Prephytoene diphosphate + Diphosphate in the cytosol. geranylgeranyltransferase, encoded by 334390.12.peg.2067.
- Prephytoene diphosphate <=> Phytoene + Diphosphate in the cytosol. geranylgeranyltransferase, encoded by 334390.12.peg.2067.
- Prephytoene diphosphate <=> 15-cis-Phytoene + Diphosphate in the cytosol. geranylgeranyltransferase, encoded by 334390.12.peg.2067.
- 2-trans,6-trans,10-trans-geranylgeranyl diphosphate(3-) + Isopentenyl diphosphate => all-trans-Pentaprenyl diphosphate + Diphosphate in the cytosol. geranylgeranyltranstransferase (EC 2.5.1.81), encoded by 334390.12.peg.1449 or 334390.12.peg.1279.
- Isopentenyl diphosphate + all-trans-Pentaprenyl diphosphate => all-trans-Hexaprenyl diphosphate + Diphosphate in the cytosol. trans-pentaprenyltranstransferase (EC 2.5.1.-), encoded by 334390.12.peg.1449 or 334390.12.peg.1279.
- all-trans-Hexaprenyl diphosphate + Isopentenyl diphosphate => all-trans-Heptaprenyl diphosphate + Diphosphate in the cytosol. trans-hexaprenyltranstransferase (EC 2.5.1.-), encoded by (334390.12.peg.1279) or 334390.12.peg.1449.
- all-trans-Heptaprenyl diphosphate + Isopentenyl diphosphate => all-trans-Octaprenyl diphosphate + Diphosphate in the cytosol. all-trans-Heptaprenyltransferase, encoded by 334390.12.peg.1449.
- 7 Isopentenyl diphosphate + trans,trans,cis-Geranylgeranyl diphosphate => 7 Diphosphate + Undecaprenyl diphosphate in the cytosol. di-trans,poly-cis-Decaprenyl-diphosphate:isopentenyl-diphosphate, encoded by 334390.12.peg.824.

Genes: 334390.12.peg.217, 334390.12.peg.1877, 334390.12.peg.1167, 334390.12.peg.2067, 334390.12.peg.1449, 334390.12.peg.1279, 334390.12.peg.824